A KEGG organism pathway
Organism: Campylobacter jejuni 32488 (Prokaryotes > Bacteria > Campylobacterota > Campylobacter)
The steps and any description are KEGG's general ones. This genome's genes are matched to them by orthology.

[Interactions and regulation (reference wiring, genes placed by orthology)]
  Key: -> activation, -| inhibition, => induced expression, =| repressed expression, --- binding, -+- dissociation, ..> indirect effect, -/- lost interaction, ... state change.
  Potassium cation -> M635_07725 [kdpD]
  the complex of M635_05695 [cheA] + M635_01255 [mcp] group (M635_01255 [mcp], M635_03225 [mcp], M635_03490 [mcp], M635_04455 [mcp], M635_05060 [mcp], M635_05590 [mcp]) + M635_05690 [cheW] -> M635_01295 [cheY]; M635_00080 [cheB]; M635_05700 [cheV] (phosphorylation)
  M635_00080 [cheB] -| M635_01255 [mcp] group (demethylation)
  M635_00075 [cheR] -> M635_01255 [mcp] group (methylation)

[Genes]
  M635_07425: phosphate-binding protein [K02040]
  M635_01835: serine protease [K04771; EC 3.4.21.107]
  M635_07905: hydroxyisourate hydrolase [K07127; EC 3.5.2.17]
  M635_06200: sulfoxide reductase catalytic subunit YedY [K07147; EC 1.8.-.-]
  M635_06195: ferric reductase [K17247]
  M635_02380: flagellin [K02406]
  M635_02385: flagellin [K02406]
  M635_07930: flagellin [K02406]
  M635_04675: RNA polymerase sigma 70 [K02405]
  M635_05985: flagellar motor protein MotA [K02556]
  M635_07725: histidine kinase [K07646; EC 2.7.13.3]
  M635_07720: potassium transporter KtrA [K01548]
  M635_04360: chromosomal replication initiation protein [K02313]
  M635_07685: C4-dicarboxylate ABC transporter [K07792]
  M635_01220: carbon storage regulator [K03563]
  M635_02535: nucleotidyltransferase [K00990; EC 2.7.7.59]
  glnA (M635_07825): glutamine synthetase [K01915; EC 6.3.1.2]
  M635_01650: C4-dicarboxylate ABC transporter [K11103]
  M635_07680: RNA polymerase sigma54 factor [K03092]
  M635_02015: quinone-reactive Ni/Fe-hydrogenase B-type cytochrome subunit [K03620]
  M635_00075: chemotaxis protein CheR [K00575; EC 2.1.1.80]
  M635_01255: chemotaxis protein [K03406]
  M635_03225: MCP-type signal transduction protein [K03406]
  M635_03490: MCP-type signal transduction protein [K03406]
  M635_04455: histidine kinase [K03406]
  M635_05060: MCP-type signal transduction protein [K03406]
  M635_05590: MCP-type signal transduction protein [K03406]
  M635_05690: chemotaxis protein [K03408]
  M635_05695: chemotaxis protein A [K03407; EC 2.7.13.3]
  M635_01295: chemotaxis protein CheY [K03413]
  M635_00080: chemotaxis protein B [K03412; EC 3.1.1.61, 3.5.1.44]
  M635_05700: chemotaxis protein CheY [K03415]
  M635_01620: ubiquinol cytochrome C oxidoreductase [K00411; EC 7.1.1.8]
  M635_01615: ubiquinol cytochrome C oxidoreductase [K00412]
  M635_01610: cytochrome C [K00413]
  M635_01455: cytochrome C [K08738]
  M635_03140: cytochrome oxidase subunit I [K00404; EC 7.1.1.9]
  M635_03135: peptidase S13 [K00405]
  M635_03130: cytochrome B561 [K00407]
  M635_03125: cytochrome CBB3 [K00406]
  M635_04755: cytochrome C oxidase subunit II [K00425; EC 7.1.1.7]
  M635_04760: cytochrome C oxidase assembly protein [K00426; EC 7.1.1.7]
  M635_00620: multidrug transporter [K12340]
  M635_01980: phosphotyrosine protein phosphatase [K25307; EC 3.1.3.48]

The pathway described above: Two-component system - Campylobacter jejuni 32488
KEGG pathway cjz02020
Class: Environmental Information Processing > Signal transduction

Two-component signal transduction systems enable bacteria to sense, respond, and adapt to changes in their environment or in their intracellular state. Each two-component system consists of a sensor protein-histidine kinase (HK) and a response regulator (RR). In the prototypical two-component pathway, the sensor HK phosphorylates its own conserved His residue in response to a signal(s) in the environment. Subsequently, the phosphoryl group of HK is transferred onto a specific Asp residue on the RR. The activated RR can then effect changes in cellular physiology, often by regulating gene expression. Two-component pathways thus often enable cells to sense and respond to stimuli by inducing changes in transcription.
